thiazole component of thiamine diphosphate biosynthesis II in Roseicyclus elongatus
Subsystem of Roseibacterium-elongatum (paromita98/RECONSTRUCTION-OF-GENOME-SCALE-METABOLIC-MODEL), a genome-scale metabolic model of Roseicyclus elongatus. It holds 3 reactions and 2 genes.

reaction | equation | compartment | EC | gene rule | PMID
1-Deoxy-D-xylulose-5-phosphate pyruvate-lyase (carboxylating) | H+ + Pyruvate + Glyceraldehyde3-phosphate -> CO2 + 1-deoxy-D-xylulose5-phosphate | cytosol | 2.2.1.7, 4.1.3.37 | NZ_CP004372_1_1075766_1077652 or NZ_CP004372_1_1199918_1198026 | -
RXN-9787 | L-Cysteine + a [ThiI sulfur-carrier protein]-L-cysteine -> L-Alanine + a ThiI persulfide | cytosol | 2.8.1.7 | - | -
RXN-9788 | 2 Reducedferredoxin + a ThiI persulfide + Adenylated-ThiS-Proteins -> AMP + 2 Oxidizedferredoxin + a [ThiI sulfur-carrier protein]-L-cysteine + C-terminal Gly-NH-CH(2)-C(O)SH residue | cytosol | 2.8.1.7 | - | -